One subsystem of iYL1228 strain model KP6973, a genome-scale metabolic model of Klebsiella pneumoniae strain KP6973: 5 reactions and 7 genes.

1. Glutaminase, EC 1.4.1.13, 1.4.7.1, 3.5.1.2
   L-Glutamine + H2O → L-Glutamate + Ammonium  (cytosol)
   Genes: pabB [KPN_02328] or yneH [KPN_01636]

2. Glutamate dehydrogenase  NAD, EC 1.4.1.2, 1.4.1.3, 1.4.1.4
   L-Glutamate + H2O + NAD+ ⇌ 2-Oxoglutarate + H+ + NADH + Ammonium  (cytosol)
   Genes: gdhA [KPN_01210] or KPN_01492

3. Glutamate dehydrogenase (NADP), EC 1.4.1.13, 1.4.1.3, 1.4.1.4
   L-Glutamate + H2O + NADP+ ⇌ 2-Oxoglutarate + H+ + NADPH + Ammonium  (cytosol)
   Genes: gdhA [KPN_01210] or KPN_01492

4. Glutamate synthase (NADPH), EC 1.4.1.13
   2-Oxoglutarate + L-Glutamine + H+ + NADPH → 2 L-Glutamate + NADP+  (cytosol)
   Genes: gltB [KPN_03624] and gltD [KPN_03625]

5. Glutaminase, EC 1.4.1.13, 1.4.7.1, 3.5.1.2
   L-Glutamine + H2O → L-Glutamate + Ammonium  (periplasm)
   Genes: KPN_01165

Genes: gdhA, KPN_01492, pabB, yneH, KPN_01165, gltB, gltD

Subsystem: Glutamate Metabolism